Nucleotide metabolism in Homo sapiens
Subsystem of Generic genome-scale metabolic model of Homo sapiens (QuantitativeBiology/ai-hackathon-humangem), a genome-scale metabolic model of Homo sapiens. It holds 125 reactions and 148 genes.

- ADP-ribose + H2O => AMP + 2 H+ + ribose-5-phosphate in the mitochondria. ADPribose Diphosphatase, Mitochondrial (EC 3.6.1.13), encoded by NUDT9. PMID 12427752, 12948489, 15347676. MetaNetX MNXR152014.
- dUDP + H2O => dUMP + H+ + Pi in the cytosol. deoxyuridine triphosphatase (dUDP) (EC 3.6.1.23), encoded by DUT. Rhea 64973, 64972; MetaNetX MNXR101932.
- ADP + dUDP <=> ATP + dUMP in the cytosol. ATP:dUMP phosphotransferase (EC 2.7.4.9), no gene assigned. Rhea 30658, 30655; KEGG R02098; MetaNetX MNXR105160.
- ATP + H2O => AMP + H+ + PPi in the mitochondria. ATP diphosphohydrolase (diphosphate-forming) (EC 3.6.1.9), no gene assigned. Rhea 14246, 14245; KEGG R00087; MetaNetX MNXR145807.
- ADP + H2O => AMP + H+ + Pi in the extracellular. ADP phosphohydrolase (EC 3.6.1.5), encoded by ENTPD1 or ENTPD3 or ENTPD8. PMID 11278936. Rhea 61437, 61436; KEGG R00122; MetaNetX MNXR96129.
- ADP + CDP <=> ATP + CMP in the mitochondria. ATP:CMP phosphotransferase (EC 2.7.4.14), encoded by CMPK2. PMID 10462544, 11912132, 132087, 7581800, 8867780. Rhea 11603, 11600; KEGG R00512; MetaNetX MNXR190870.
- ATP + thymidine => ADP + dTMP + H+ in the cytosol. ATP:thymidine 5'-phosphotransferase (EC 2.7.1.21), encoded by TK1. PMID 1063125, 14519855, 3457791. Rhea 19130, 19129; KEGG R01567; MetaNetX MNXR104885.
- H2O + UTP => H+ + Pi + UDP in the extracellular. UTP phosphohydrolase (EC 3.6.1.39, 3.6.1.5), encoded by ENTPD1 or ENTPD3 or ENTPD8. PMID 15652174, 16752921, 17095758. Rhea 64901, 64900; KEGG R00159; MetaNetX MNXR188499.
- adenosine + ATP => ADP + AMP + H+ in the mitochondria. ATP:adenosine 5'-phosphotransferase (EC 2.7.1.20), encoded by ADK or DCK. Rhea 20825, 20824; KEGG R00185; MetaNetX MNXR190585.
- GTP + H2O => GDP + H+ + Pi in the extracellular. GTP phosphohydrolase (EC 3.6.5.1, 3.6.5.2, 3.6.5.3, 3.6.5.4, 3.6.5.5, 3.6.5.6), encoded by ENTPD2 or DNM2 or DNM1L or DNM1 or ENTPD1 or EFL1 or EEF1A1 or GFM2 or EEF2 or ENTPD3 or GFM1 or CANT1 or ENTPD5 or ENTPD8 or ENTPD4 or ENTPD6 or DNM3. PMID 15652174, 16752921, 17095758. Rhea 19670, 19669; KEGG R00335; MetaNetX MNXR188537.
- ATP + cytidine => ADP + CMP + H+ in the cytosol. ATP:cytidine 5'-phosphotransferase (EC 2.7.1.48), encoded by UCK1 or UCK2 or UCKL1. PMID 132087, 64250. Rhea 24675, 24674; KEGG R00513; MetaNetX MNXR190860.
- ATP + H+ + sulfate => adenylyl sulfate + PPi in the cytosol. ATP:sulfate adenylyltransferase (EC 2.7.7.4), encoded by PAPSS1 or PAPSS2. PMID 10679223. Rhea 18133; KEGG R00529; MetaNetX MNXR188820.
- adenylyl sulfate + ATP => ADP + H+ + PAPS in the cytosol. ATP:adenylylsulfate 3'-phosphotransferase (EC 2.7.1.25), encoded by PAPSS1 or PAPSS2. PMID 10679223, 11931637. Rhea 24152; KEGG R00509; MetaNetX MNXR190488.
- H2O + IDP => H+ + IMP + Pi in the extracellular. IDP phosphohydrolase (EC 3.6.1.5, 3.6.1.6), encoded by ENTPD2 or ENTPD1 or ENTPD3 or CANT1 or ENTPD5 or ENTPD8 or ENTPD4 or ENTPD6. PMID 15652174, 16752921, 17095758. Rhea 35208, 35207; KEGG R00961; MetaNetX MNXR189674.
- 5,6-Dihydrouracil + NAD+ <=> H+ + NADH + uracil in the cytosol. 5,6-dihydrouracil:NAD+ oxidoreductase (EC 1.3.1.1), no gene assigned. PMID 1260500. Rhea 20192, 20189; KEGG R00977; MetaNetX MNXR198960.
- 2-deoxy-D-ribose-1-phosphate + uracil <=> deoxyuridine + Pi in the cytosol. deoxyuridine:orthophosphate 2-deoxy-D-ribosyltransferase (EC 2.4.2.3), encoded by UPP2 or UPP1. PMID 14038100, 14156740, 6198074, 7838140. Rhea 22824; KEGG R02484; MetaNetX MNXR198302.
- ATP + deoxyuridine => ADP + dUMP + H+ in the cytosol. ATP:deoxyuridine 5'-phosphotransferase (EC 2.7.1.21), encoded by TK1. PMID 1063125, 16630572, 3457791. Rhea 28206; KEGG R02099; MetaNetX MNXR97817.
- ATP + thymidine => ADP + dTMP + H+ in the mitochondria. ATP:thymidine 5'-phosphotransferase (EC 2.7.1.21), encoded by TK2. PMID 1063125, 14519855, 3457791. Rhea 19130, 19129; KEGG R01567; MetaNetX MNXR104885.
- dCDP + H2O => dCMP + H+ + Pi in the cytosol. dCDP nucleotidohydrolase (EC 3.6.1.12), encoded by DCTPP1. PMID 6121703. Rhea 64953, 64952; KEGG R01667; MetaNetX MNXR101930.
- dCMP + H2O => dUMP + NH3 in the cytosol. dCMP aminohydrolase (EC 3.5.4.12), encoded by DCTD. PMID 8448179. Rhea 22925, 22924; KEGG R01663; MetaNetX MNXR155691.
- dCDP + dGDP <=> dCMP + dGTP in the cytosol. UMP/CMP kinase (dCDP) (EC 2.7.4.14), no gene assigned. MetaNetX MNXR97049.
- 2 dCDP <=> dCMP + dCTP in the cytosol. cytidine/uridine monophosphate kinase (dCDP) (EC 2.7.4.14), encoded by CMPK1. MetaNetX MNXR97050.
- dADP + dCDP <=> dATP + dCMP in the cytosol. cytidine/uridine monophosphate kinase (dADP) (EC 2.7.4.14), encoded by CMPK1. MetaNetX MNXR97051.
- 2 dADP <=> dAMP + dATP in the cytosol. adenylate kinase (dADP) (EC 2.7.4.3), encoded by AK5. Rhea 78311; MetaNetX MNXR95454.
- dADP + UDP <=> dATP + UMP in the cytosol. cytidine/uridine monophosphate kinase (dADP) (EC 2.7.4.14), encoded by CMPK1. MetaNetX MNXR105122.
- CDP + dADP <=> CMP + dATP in the cytosol. cytidine/uridine monophosphate kinase (CDP) (EC 2.7.4.14), encoded by CMPK1. MetaNetX MNXR97059.
- CDP + UDP <=> CTP + UMP in the cytosol. cytidine/uridine monophosphate kinase (CDP) (EC 2.7.4.14), encoded by CMPK1. MetaNetX MNXR105119.
- CDP + dCDP <=> CTP + dCMP in the cytosol. cytidine/uridine monophosphate kinase (CDP) (EC 2.7.4.14), encoded by CMPK1. MetaNetX MNXR97054.
- 2 CDP <=> CMP + CTP in the cytosol. cytidine/uridine monophosphate kinase (CDP) (EC 2.7.4.14), encoded by CMPK1. MetaNetX MNXR96876.
- dCDP + UDP <=> dCMP + UTP in the cytosol. cytidine/uridine monophosphate kinase (dCDP) (EC 2.7.4.14), encoded by CMPK1. MetaNetX MNXR97052.
- dCDP + GDP <=> dCMP + GTP in the cytosol. adenylate kinase (dCDP) (EC 2.7.4.3), encoded by AK5. MetaNetX MNXR97057.
- 2 UDP <=> UMP + UTP in the cytosol. cytidine/uridine monophosphate kinase (UDP) (EC 2.7.4.14), encoded by CMPK1. Rhea 78331; MetaNetX MNXR105120.
- GDP + UDP <=> GTP + UMP in the cytosol. cytidine/uridine monophosphate kinase (GDP) (EC 2.7.4.14), encoded by CMPK1. MetaNetX MNXR105121.
- dCDP + UDP <=> dCTP + UMP in the cytosol. cytidine/uridine monophosphate kinase (dCDP) (EC 2.7.4.14), encoded by CMPK1. MetaNetX MNXR105123.
- CDP + dCDP <=> CMP + dCTP in the cytosol. cytidine/uridine monophosphate kinase (CDP) (EC 2.7.4.14), encoded by CMPK1. MetaNetX MNXR97060.
- dGDP + UDP <=> dGTP + UMP in the cytosol. cytidine/uridine monophosphate kinase (dGDP) (EC 2.7.4.14), encoded by CMPK1. MetaNetX MNXR105124.
- CDP + dGDP <=> CMP + dGTP in the cytosol. cytidine/uridine monophosphate kinase (CDP) (EC 2.7.4.14), encoded by CMPK1. MetaNetX MNXR97048.
- CDP + UDP <=> CMP + UTP in the cytosol. cytidine/uridine monophosphate kinase (CDP) (EC 2.7.4.14), encoded by CMPK1. MetaNetX MNXR97058.
- ATP + deoxyguanosine => ADP + dGMP + H+ in the mitochondria. ATP:deoxyguanosine 5'-phosphotransferase (EC 2.7.1.113), encoded by DGUOK. PMID 15748706. Rhea 19201; KEGG R01967; MetaNetX MNXR153330.
- dADP + dGDP <=> dATP + dGMP in the mitochondria. dADP to dATP conversion, no gene assigned. MetaNetX MNXR97321.
- ATP + deoxyadenosine => ADP + dAMP + H+ in the cytosol. ATP:deoxyadenosine 5'-phosphotransferase (EC 2.7.1.76), no gene assigned. PMID 11812127, 202960. Rhea 23452; KEGG R02089; MetaNetX MNXR97079.
- 10-formyl-THF + GAR => H+ + N-formyl-GAR + THF in the cytosol. 10-formyltetrahydrofolate:5'-phosphoribosylglycinamide formyltransferase (EC 2.1.2.2), encoded by GART. PMID 11381136, 4084560, 9265631. Rhea 15053; KEGG R04325; MetaNetX MNXR165700.
- guanosine + H2O => NH3 + xanthosine in the cytosol. Guanosine aminohydrolase (EC 3.5.4.15), no gene assigned. PMID 10348987, 14725335. Rhea 12861; KEGG R02145; MetaNetX MNXR189072.
- Pi + RNA => 0.18 ADP + 0.3 CDP + 0.34 GDP + 0.18 UDP in the cytosol. polyribonucleotide nucleotidyltransferase (RNA) (EC 2.7.7.8), encoded by (POLR3G or POLR3GL) and (PAPOLA or PAPOLG or TENT2 or PAPOLB) and (TUT7 or TUT4 or TUT1) and POLR2J and POLR3B and POLR2B and POLR3E and POLR1H and POLR1A and POLR2E and POLRMT and POLR2F and POLR3H and POLR2C and POLR2I and MTPAP and POLR1B and POLR3F and POLR1E and POLR2D and POLR2K and POLR3A and POLR3K and POLR2H and POLR2G and POLR3D and POLR1C and POLR2L and POLR2A and POLR3C and POLR1D.
- CDP + GDP <=> CMP + GTP in the cytosol. cytidine/uridine monophosphate kinase (CDP) (EC 2.7.4.14), encoded by CMPK1. Rhea 79855; MetaNetX MNXR97056.
- ADP + CDP <=> ATP + CMP in the cytosol. ATP:CMP phosphotransferase (EC 2.7.4.14, 2.7.4.25), encoded by CMPK1. PMID 10462544, 11912132, 132087, 7581800, 8867780. Rhea 11603, 11600; KEGG R00512; MetaNetX MNXR190870.
- H2O + RNA => 0.18 AMP + 0.3 CMP + 0.34 GMP + H+ + 0.18 UMP in the cytosol. exodeoxyribonuclease III (RNA) (EC 3.1.11.2), encoded by (RAD1 and RAD9A) or TREX2 or TREX1.
- AMP + H2O => adenosine + Pi in the lysosome. adenosine 5'-monophosphate phosphohydrolase (EC 3.1.3.5), encoded by NT5C2 or NT5C1A or NT5E or NT5C3B or NT5C1B. Rhea 29376, 29375; KEGG R00183; MetaNetX MNXR188533.
- H2O + UMP => Pi + uridine in the lysosome. uridine 5'-monophosphate phosphohydrolase (EC 3.1.3.5), encoded by NT5C2 or NT5C1A or NT5C3A or NT5E or NT5C3B or NT5C1B or NT5M. Rhea 29360, 29359; KEGG R00963; MetaNetX MNXR188529.
- CMP + H2O => cytidine + Pi in the lysosome. cytidine-5'-monophosphate phosphohydrolase (EC 3.1.3.5), encoded by NT5C2 or NT5C1A or NT5C3A or NT5E or NT5C3B or NT5C1B. Rhea 29368, 29367; KEGG R00511; MetaNetX MNXR188531.
- dTMP + H2O => Pi + thymidine in the lysosome. thymidylate 5'-phosphohydrolase (EC 3.1.3.-), encoded by NT5C1A or NT5C or NT5E or NT5C1B or NT5M. Rhea 11081, 11080; KEGG R01569; MetaNetX MNXR102035.
- GMP + H2O => guanosine + Pi in the lysosome. guanosine 5'-monophosphate phosphohydrolase (EC 3.1.3.5), encoded by NT5C2 or NT5C1A or NT5C3A or NT5C or NT5E or NT5C3B or NT5C1B. Rhea 27715, 27714; KEGG R01227; MetaNetX MNXR188143.
- ADP + GDP <=> AMP + GTP in the cytosol. adenylate kinase (ADP) (EC 2.7.4.3), encoded by AK5. Rhea 29866, 29863; MetaNetX MNXR190581.
- ADP + GDP <=> AMP + GTP in the mitochondria. adenylate kinase (ADP) (EC 2.7.4.10), encoded by AK3. Rhea 29866, 29863; MetaNetX MNXR190581.
- 2 UDP <=> UMP + UTP in the nucleus. cytidine/uridine monophosphate kinase (UDP) (EC 2.7.4.14), encoded by CMPK1. Rhea 78331; MetaNetX MNXR105120.
- CDP + UDP <=> CTP + UMP in the nucleus. cytidine/uridine monophosphate kinase (CDP) (EC 2.7.4.14), encoded by CMPK1. MetaNetX MNXR105119.
- 0.18 ATP + 0.3 CTP + 0.34 GTP + 0.18 UTP => PPi + RNA in the nucleus. nucleoside-triphosphate:RNA nucleotidyltransferase (DNA-directed) (EC 2.7.7.6, 2.7.7.19, 2.7.7.52), encoded by (POLR3G or POLR3GL) and (PAPOLA or PAPOLG or TENT2 or PAPOLB) and (TUT7 or TUT4 or TUT1) and POLR2J and POLR3B and POLR2B and POLR3E and POLR1H and POLR1A and POLR2E and POLRMT and POLR2F and POLR3H and POLR2C and POLR2I and MTPAP and POLR1B and POLR3F and POLR1E and POLR2D and POLR2K and POLR3A and POLR3K and POLR2H and POLR2G and POLR3D and POLR1C and POLR2L and POLR2A and POLR3C and POLR1D. Rhea 21248; KEGG R00444.
- ADP + CTP <=> ATP + CDP in the nucleus. ATP:CDP phosphotransferase (EC 2.7.4.6), encoded by NME1 or NME2. Rhea 25240, 25237; KEGG R00570; MetaNetX MNXR188503.
- CDP + dGDP <=> CMP + dGTP in the nucleus. cytidine/uridine monophosphate kinase (CDP) (EC 2.7.4.14), encoded by CMPK1. MetaNetX MNXR97048.
- 0.3 dATP + 0.2 dCTP + 0.2 dGTP + 0.3 dTTP => DNA + PPi in the nucleus. Deoxynucleoside triphosphate:DNA deoxynucleotidyltransferase (EC 2.7.7.7), encoded by (POLE4 and POLE3) or (POLD1 and POLD3 and POLD2 and POLD4) or (POLA2 and POLA1) or (POLA2 and POLD1 and POLD3 and POLE2 and POLA1 and POLD2 and POLE4 and POLE3 and POLD4 and POLE) or REV3L or POLQ or POLB or POLI or RFC5 or TENT4A or POLK or POLM or POLN or POLG or POLL or POLH or POLG2. Rhea 22508; KEGG R00379.
- DNA + H2O => 0.3 dAMP + 0.2 dCMP + 0.2 dGMP + 0.3 dTMP + H+ in the nucleus. exodeoxyribonuclease III (DNA) (EC 3.1.11.2), encoded by (RAD1 and RAD9A) or TREX2 or TREX1.
- dCDP + dGDP <=> dCMP + dGTP in the nucleus. cytidine/uridine monophosphate kinase (dCDP) (EC 2.7.4.14), encoded by CMPK1. MetaNetX MNXR97049.
- 2 dCDP <=> dCMP + dCTP in the nucleus. cytidine/uridine monophosphate kinase (dCDP) (EC 2.7.4.14), encoded by CMPK1. MetaNetX MNXR97050.
- dADP + dCDP <=> dATP + dCMP in the nucleus. cytidine/uridine monophosphate kinase (dADP) (EC 2.7.4.14), encoded by CMPK1. MetaNetX MNXR97051.
- dADP + UDP <=> dATP + UMP in the nucleus. cytidine/uridine monophosphate kinase (dADP) (EC 2.7.4.14), encoded by CMPK1. MetaNetX MNXR105122.
- ADP + dATP <=> ATP + dADP in the nucleus. ATP:dADP phosphotransferase (EC 2.7.4.6), encoded by NME1 or NME2. Rhea 27677, 27674; KEGG R01137; MetaNetX MNXR101940.
- CDP + dADP <=> CMP + dATP in the nucleus. cytidine/uridine monophosphate kinase (CDP) (EC 2.7.4.14), encoded by CMPK1. MetaNetX MNXR97059.
- GDP + UDP <=> GTP + UMP in the nucleus. cytidine/uridine monophosphate kinase (GDP) (EC 2.7.4.14), encoded by CMPK1. MetaNetX MNXR105121.
- dCDP + UDP <=> dCTP + UMP in the nucleus. cytidine/uridine monophosphate kinase (dCDP) (EC 2.7.4.14), encoded by CMPK1. MetaNetX MNXR105123.
- ADP + dCTP <=> ATP + dCDP in the nucleus. ATP:dCDP phosphotransferase (EC 2.7.4.6), encoded by NME1 or NME2. Rhea 27681, 27678; KEGG R02326; MetaNetX MNXR101939.
- dCDP + UDP <=> dCMP + UTP in the nucleus. cytidine/uridine monophosphate kinase (dCDP) (EC 2.7.4.14), encoded by CMPK1. MetaNetX MNXR97052.
- ADP + dCDP <=> ATP + dCMP in the nucleus. ATP:dCMP phosphotransferase (EC 2.7.4.14), encoded by CMPK1. Rhea 25097, 25094; KEGG R01665; MetaNetX MNXR97053.
- CDP + dCDP <=> CTP + dCMP in the nucleus. cytidine/uridine monophosphate kinase (CDP) (EC 2.7.4.14), encoded by CMPK1. MetaNetX MNXR97054.
- 2 CDP <=> CMP + CTP in the nucleus. cytidine/uridine monophosphate kinase (CDP) (EC 2.7.4.14), encoded by CMPK1. MetaNetX MNXR96876.
- dCDP + GDP <=> dCMP + GTP in the nucleus. cytidine/uridine monophosphate kinase (dCDP) (EC 2.7.4.14), encoded by CMPK1. MetaNetX MNXR97057.
- ADP + dCMP + H+ <=> ATP + deoxycytidine in the nucleus. ATP:deoxycitidine 5'-phosphotransferase (EC 2.7.1.74), encoded by DCK. Rhea 46040; KEGG R01666; MetaNetX MNXR95433.
- dCMP + H+ + UDP <=> deoxycytidine + UTP in the nucleus. deoxycytidine kinase (dCMP) (EC 2.7.1.74), encoded by DCK. Rhea 46036; MetaNetX MNXR190890.
- deoxycytidine + H2O => deoxyuridine + NH3 in the nucleus. deoxycytidine aminohydrolase (EC 3.5.4.5), encoded by AICDA. Rhea 13433; KEGG R02485; MetaNetX MNXR97207.
- ADP + UTP <=> ATP + UDP in the nucleus. ATP:UDP phosphotransferase (EC 2.7.4.6), encoded by NME1 or NME2. Rhea 25101, 25098; KEGG R00156; MetaNetX MNXR188501.
- CDP + UDP <=> CMP + UTP in the nucleus. cytidine/uridine monophosphate kinase (CDP) (EC 2.7.4.14), encoded by CMPK1. MetaNetX MNXR97058.
- CDP + dCDP <=> CMP + dCTP in the nucleus. cytidine/uridine monophosphate kinase (CDP) (EC 2.7.4.14), encoded by CMPK1. MetaNetX MNXR97060.
- dGDP + UDP <=> dGTP + UMP in the nucleus. cytidine/uridine monophosphate kinase (dGDP) (EC 2.7.4.14), encoded by CMPK1. MetaNetX MNXR105124.
- ADP + dGTP <=> ATP + dGDP in the nucleus. ATP:dGDP phosphotransferase (EC 2.7.4.6), encoded by NME1 or NME2. Rhea 27693, 27690; KEGG R01857; MetaNetX MNXR96118.
- ADP + UDP <=> ATP + UMP in the nucleus. ATP:UMP phosphotransferase (EC 2.7.4.14), encoded by CMPK1. Rhea 24403, 24400; KEGG R00158; MetaNetX MNXR188974.
- ADP + CDP <=> ATP + CMP in the nucleus. ATP:CMP phosphotransferase (EC 2.7.4.14), encoded by CMPK1. Rhea 11603, 11600; KEGG R00512; MetaNetX MNXR190870.
- CDP + GDP <=> CMP + GTP in the nucleus. cytidine/uridine monophosphate kinase (CDP) (EC 2.7.4.14), encoded by CMPK1. Rhea 79855; MetaNetX MNXR97056.
- ADP + UDP <=> ATP + UMP in the mitochondria. ATP:UMP phosphotransferase (EC 2.7.4.14), encoded by CMPK2. Rhea 24403, 24400; KEGG R00158; MetaNetX MNXR188974.
- H2O + UMP => Pi + uridine in the mitochondria. uridine 5'-monophosphate phosphohydrolase (EC 3.1.3.5), encoded by NT5C2 or NT5C1A or NT5C3A or NT5C or NT5E or NT5C3B or NT5C1B or NT5M. Rhea 29360, 29359; KEGG R00963; MetaNetX MNXR188529.
- ADP + dITP <=> ATP + dIDP in the cytosol. ATP:dIDP phosphotransferase (EC 2.7.4.6), encoded by NME3 or NME4 or NME7 or NME6 or NME1 or NME2. Rhea 30942, 30939; KEGG R03530; MetaNetX MNXR145773.
- dITP + H2O => dIMP + H+ + PPi in the cytosol. inosine triphosphatase (dITP) (EC 3.6.1.9), encoded by ITPA. Rhea 28343, 28342; KEGG R03531; MetaNetX MNXR145805.
- dIMP + H2O => deoxyinosine + Pi in the cytosol. 5', 3'-nucleotidase (dIMP) (EC 3.1.3.-), encoded by NT5C. Rhea 29383; KEGG R12958; MetaNetX MNXR102031.
- ADP + dITP <=> ATP + dIDP in the nucleus. ATP:dIDP phosphotransferase (EC 2.7.4.6), encoded by NME1 or NME2. Rhea 30942, 30939; KEGG R03530; MetaNetX MNXR145773.
- ADP + GTP <=> ATP + GDP in the nucleus. ATP:GDP phosphotransferase (EC 2.7.4.6), encoded by NME1 or NME2. Rhea 27689, 27686; KEGG R00330; MetaNetX MNXR190718.
- ADP + UTP <=> ATP + UDP in the mitochondria. ATP:UDP phosphotransferase (EC 2.7.4.6), encoded by NME3 or NME4 or AK9 or NME6 or NME1 or NME2. Rhea 25101, 25098; KEGG R00156; MetaNetX MNXR188501.
- ADP + dTTP <=> ATP + dTDP in the mitochondria. ATP:dTDP phosphotransferase (EC 2.7.4.6), encoded by NME3 or NME4 or NME7 or AK9 or NME6 or NME1 or NME2. Rhea 27685, 27682; KEGG R02093; MetaNetX MNXR101937.
- ADP + dTTP <=> ATP + dTDP in the nucleus. ATP:dTDP phosphotransferase (EC 2.7.4.6), encoded by NME1 or NME2. Rhea 27685, 27682; KEGG R02093; MetaNetX MNXR101937.
- ADP + dUTP <=> ATP + dUDP in the nucleus. ATP:dUDP phosphotransferase (EC 2.7.4.6), encoded by NME1 or NME2. Rhea 28585, 28582; KEGG R02331; MetaNetX MNXR101938.
- ADP + dCTP <=> ATP + dCDP in the mitochondria. ATP:dCDP phosphotransferase (EC 2.7.4.6), encoded by NME3 or NME4 or AK9 or NME6 or NME1 or NME2. Rhea 27681, 27678; KEGG R02326; MetaNetX MNXR101939.
- ADP + ITP <=> ATP + IDP in the nucleus. ATP:IDP phosphotransferase (EC 2.7.4.6), encoded by NME1 or NME2. Rhea 30350, 30347; KEGG R00722; MetaNetX MNXR189751.
- ADP + dITP <=> ATP + dIDP in the mitochondria. ATP:dIDP phosphotransferase (EC 2.7.4.6), encoded by NME3 or NME4 or NME7 or AK9 or NME6 or NME1 or NME2. Rhea 30942, 30939; KEGG R03530; MetaNetX MNXR145773.
- ADP + ITP <=> ATP + IDP in the mitochondria. ATP:IDP phosphotransferase (EC 2.7.4.6), encoded by NME3 or NME4 or AK9 or NME6 or NME1 or NME2. Rhea 30350, 30347; KEGG R00722; MetaNetX MNXR189751.
- cGMP + H2O => GMP + H+ in the nucleus. Guanosine 3',5'-cyclic phosphate 5'-nucleotidohydrolase (EC 3.1.4.35), encoded by PDE6C or PDE4C or PDE10A or PDE4D or PDE1A or PDE1B or PDE11A or PDE6A or PDE6B or PDE5A or PDE6H or PDE3B or PDE1C or PDE9A or PDE7B or PDE3A or PDE4B or PDE6G or PDE2A. Rhea 16957; KEGG R01234; MetaNetX MNXR189614.
- cGMP + H2O => GMP + H+ in the Golgi apparatus. Guanosine 3',5'-cyclic phosphate 5'-nucleotidohydrolase (EC 3.1.4.17), encoded by PDE8A or PDE6C or PDE4C or PDE10A or PDE4D or PDE1A or PDE1B or PDE11A or PDE6A or PDE6B or PDE5A or PDE6H or PDE3B or PDE1C or PDE9A or PDE3A or PDE6G or PDE2A. Rhea 16957; KEGG R01234; MetaNetX MNXR189614.
- cAMP + H2O => AMP + H+ in the Golgi apparatus. adenosine 3',5'-phosphate 5'-nucleotidohydrolase (EC 3.1.4.17), encoded by PDE4A or PDE8A or PDE4C or PDE10A or PDE8B or PDE4D or PDE1A or PDE1B or PDE11A or PDE6H or PDE3B or PDE1C or PDE7B or PDE3A or PDE4B or PDE6G or PDE2A or PDE7A. Rhea 25277; KEGG R00191; MetaNetX MNXR95886.
- ADP-glucose + H2O => AMP + glucose-1-phosphate + 2 H+ in the cytosol. ADP-glucose glucose-1-phosphohydrolase (EC 3.6.1.13), encoded by NUDT5 or ADPRM. KEGG R00951; MetaNetX MNXR152881.
- ADP-mannose + H2O => AMP + 2 H+ + mannose-1-phosphate in the cytosol. ADPmannose sugarphosphohydrolase (EC 3.6.1.13), encoded by NUDT5 or ADPRM. KEGG R02677; MetaNetX MNXR107661.
- ATP + cytidine => ADP + CMP + H+ in the mitochondria. ATP:cytidine 5'-phosphotransferase (EC 2.7.1.48), encoded by UCK1 or UCK2 or UCKL1. Rhea 24675, 24674; KEGG R00513; MetaNetX MNXR190860.
- cytidine + H2O => NH3 + uridine in the nucleus. Cytidine aminohydrolase (EC 3.5.4.5), encoded by AICDA. Rhea 16069; KEGG R01878; MetaNetX MNXR190856.
- deoxyadenosine + H2O => deoxyinosine + NH3 in the extracellular. deoxyadenosine aminohydrolase (EC 3.5.4.4), encoded by ADA. Rhea 28190; KEGG R02556; MetaNetX MNXR97076.
- ATP + 2 H2O => AMP + 2 H+ + 2 Pi in the extracellular. ATP diphosphohydrolase (phosphate-forming) (EC 3.6.1.5, 3.6.1.6, 3.6.1.42), encoded by ENTPD2 or ENTPD1 or ENTPD3 or ENTPD5 or ENTPD8 or ENTPD4 or ENTPD6. Rhea 20989, 20988; KEGG R00085; MetaNetX MNXR96128.
- ADP + dCMP + H+ <=> ATP + deoxycytidine in the mitochondria. ATP:deoxycitidine 5'-phosphotransferase (EC 2.7.1.145, 2.7.1.213, 2.7.1.74), encoded by DCK. Rhea 46040; KEGG R01666; MetaNetX MNXR95433.
- H+ + NADPH + oxidized thioredoxin => NADP+ + thioredoxin in the mitochondria. NADPH:oxidized-thioredoxin oxidoreductase (EC 1.8.1.9), encoded by TXNRD2. PMID 5553404, 5671058. Rhea 20345; KEGG R02016.
- dUTP + H2O => dUMP + H+ + PPi in the nucleus. dUTP nucleotidohydrolase (EC 3.6.1.23), encoded by DUT. Rhea 10249, 10248; KEGG R02100; MetaNetX MNXR97822.
- ATP + inosine => ADP + H+ + IMP in the mitochondria. ATP:inosine 5'-phosphotransferase, no gene assigned. Rhea 21141, 21140; KEGG R01131; MetaNetX MNXR188267.
- H2O + UDP => H+ + Pi + UMP in the Golgi apparatus. UDP phosphohydrolase (EC 3.6.1.6), encoded by CANT1 or ENTPD4 or ENTPD6. Rhea 64877, 64876; KEGG R00155; MetaNetX MNXR188497.
- adenosine + Pi <=> adenine + ribose-1-phosphate in the cytosol. adenosine:phosphate alpha-D-ribosyltransferase (EC 2.4.2.1), encoded by PNP. Rhea 27642; KEGG R01561; MetaNetX MNXR133777.
- H2O + UMP => Pi + uridine in the extracellular. uridine 5'-monophosphate phosphohydrolase (EC 3.1.3.5), encoded by NT5C3A or NT5E. Rhea 29360, 29359; KEGG R00963; MetaNetX MNXR188529.
- H2O + XTP => H+ + PPi + xanthosine-5-phosphate in the cytosol. XTP pyrophosphohydrolase (EC 3.6.1.9), encoded by ITPA. Rhea 28610; KEGG R02720; MetaNetX MNXR188541.
- H2O + ITP => H+ + IMP + PPi in the cytosol. Inosine 5'-triphosphate pyrophosphohydrolase (EC 3.6.1.9), encoded by ITPA. Rhea 29400, 29399; KEGG R00720; MetaNetX MNXR188549.
- dCMP + H2O => deoxycytidine + Pi in the lysosome. 2'-deoxycytidine 5'-monophosphate phosphohydrolase (EC 3.1.3.2), encoded by ACP2. Rhea 29363; KEGG R01664; MetaNetX MNXR102033.
- dAMP + H2O => deoxyadenosine + Pi in the lysosome. 2'-deoxyadenosine 5'-monophosphate phosphohydrolase (EC 3.1.3.2), encoded by ACP2. Rhea 29371; KEGG R02088; MetaNetX MNXR102036.
- dGMP + H2O => deoxyguanosine + Pi in the lysosome. 2'-deoxyguanosine 5'-monophosphate phosphohydrolase (EC 3.1.3.2), encoded by ACP2. Rhea 29379; KEGG R01968; MetaNetX MNXR145799.
- ATP + dUMP => ADP + dUDP in the mitochondria. ATP:dUMP phosphotransferase (EC 2.7.4.4, 2.7.4.9), no gene assigned. PMID 13363863. Rhea 30656, 30655; KEGG R02098; MetaNetX MNXR105160.
- ATP + deoxyuridine => ADP + dUMP + H+ in the mitochondria. ATP:deoxyuridine 5'-phosphotransferase (EC 2.7.1.21), encoded by TK2. Rhea 28206; KEGG R02099; MetaNetX MNXR97817.
- dUMP + H2O => deoxyuridine + Pi in the mitochondria. 2'-deoxyuridine 5'-monophosphate phosphohydrolase (EC 3.1.3.-), encoded by NT5C or NT5M. Rhea 29355; KEGG R02102; MetaNetX MNXR102028.